Vculicisfloridensis (maureencarey/paradigm): Membrane Lipid Metabolism
Organism: an organism or community that the file does not name
4 reactions and 2 genes.
The model file names no subsystems; reactions are grouped by the subsystem or pathway that their identifiers have in BiGG, VMH, KEGG or MetaCyc, so a group may be only a fragment of its pathway.

1. Fatty acid biosynthesis (n-C16:0) (C160SN)
   Acetoacetyl-ACP + 20 H+ + 6 Malonyl-[acyl-carrier protein] + 14 NADPH -> 6 Acyl carrier protein + 6 CO2 + 7 H2O + 14 NADP+ + Palmitoyl-ACP (n-C16:0ACP)  (cytosol)
   Genes: VCUG_01597-t26_1-p1
   MetaNetX MNXR96386

2. Acetyl-CoA carboxylase (ACCOAC), EC 6.4.1.2
   Acetyl-CoA + ATP + Bicarbonate -> ADP + H+ + Malonyl CoA C24H33N7O19P3S + Phosphate  (cytosol)
   Genes: VCUG_00785-t26_1-p1
   Rhea 11311, 11308; KEGG R00742; MetaNetX MNXR95219

3. Fatty acid biosynthesis (n-C18:1) (C181SN)
   Acetoacetyl-ACP + 22 H+ + 7 Malonyl-[acyl-carrier protein] + 15 NADPH -> 7 Acyl carrier protein + 7 CO2 + 8 H2O + 15 NADP+ + Cis-octadec-11-enoyl-[acyl-carrier protein] (n-C18:1)  (cytosol)
   Genes: VCUG_01597-t26_1-p1
   MetaNetX MNXR96398

4. Fatty acid biosynthesis (n-C14:0) (C140SN)
   Acetoacetyl-ACP + 17 H+ + 5 Malonyl-[acyl-carrier protein] + 12 NADPH -> 5 Acyl carrier protein + 5 CO2 + 6 H2O + Myristoyl-ACP (n-C14:0ACP) + 12 NADP+  (cytosol)
   Genes: VCUG_01597-t26_1-p1
   MetaNetX MNXR96380

Genes: VCUG_01597-t26_1-p1, VCUG_00785-t26_1-p1